Brachypodium_distachyon_SEED_model (dengxiao01/model_contorl): 2-oxoisovalerate decarboxylation to isobutanoyl-CoA
Organism: Brachypodium distachyon
4 reactions and 5 genes.
The model file names no subsystems; reactions are grouped by the subsystem or pathway that their identifiers have in BiGG, VMH, KEGG or MetaCyc, so a group may be only a fragment of its pathway.

1. 2-keto-isovalerate dehydrogenase (lipoamide) (rxn17206_d0), EC 1.2.4.4
   CO2 + BCAA-dehydrogenase-2MP-DH-lipoyl → H+ + 3-Methyl-2-oxobutanoate + BCAA-dehydrogenase-lipoyl  (stroma_0)
   Genes: Bradi4g40870.2

2. 2-keto-isovalerate dehydrogenase (lipoamide) (rxn17206_m0), EC 1.2.4.4
   CO2 + BCAA-dehydrogenase-2MP-DH-lipoyl → H+ + 3-Methyl-2-oxobutanoate + BCAA-dehydrogenase-lipoyl  (mitochondria_0)
   Genes: Bradi4g40870.2 or Bradi1g56150.1

3. RXN-7719 (rxn24412_m0), EC 1.8.1.4
   NAD + BCAA-dehydrogenase-DH-lipoyl ⇌ NADH + H+ + BCAA-dehydrogenase-lipoyl  (mitochondria_0)
   Genes: Bradi2g12310.1 or Bradi2g34770.1

4. dihydrolipoyl transacylase m0 (rxn17464_m0), EC 2.3.1.168
   CoA + BCAA-dehydrogenase-2MP-DH-lipoyl → Isobutyryl-CoA + BCAA-dehydrogenase-DH-lipoyl  (mitochondria_0)
   Genes: Bradi2g11900.1

Genes: Bradi4g40870.2, Bradi1g56150.1, Bradi2g11900.1, Bradi2g12310.1, Bradi2g34770.1